# Nicotinate and nicotinamide metabolism - Limnohabitans sp. DCL3
KEGG pathway lik00760
Organism: Limnohabitans sp. DCL3 (Prokaryotes > Bacteria > Betaproteobacteria > Limnohabitans)
Derived from the reference map by orthology, which does not show that the pathway is active here.
Only part of this genome's gene assignments is listed here.
Class: Metabolism > Metabolism of cofactors and vitamins

## Reactions
  Nicotinate D-ribonucleotide <=> Nicotinate. Nicotinate D-ribonucleotide + Diphosphate + ADP + Orthophosphate <=> Nicotinate + 5-Phospho-alpha-D-ribose 1-diphosphate + ATP + H2O + H+ (R01724, EC 6.3.4.21). Catalysed by nicotinate phosphoribosyltransferase: pncB (ACHEXK_07355).
